A KEGG organism pathway
Organism: Limnohabitans sp. MORI2 (Prokaryotes > Bacteria > Betaproteobacteria > Limnohabitans)
Projected from a reference pathway through KEGG orthologs, so not all of it need apply to this organism.
Only part of this genome's gene assignments is listed here.

## Reactions
  Phenylacetic acid => Phenylacetyl-CoA. ATP + Phenylacetic acid + CoA <=> AMP + Diphosphate + Phenylacetyl-CoA (R02539, EC 6.2.1.30). Catalysed by phenylacetate-CoA ligase: paaK (LMORI2_18840).
  Phenylacetyl-CoA => 2-(1,2-Epoxy-1,2-dihydrophenyl)acetyl-CoA. Phenylacetyl-CoA + Oxygen + NADPH + H+ <=> 2-(1,2-Epoxy-1,2-dihydrophenyl)acetyl-CoA + H2O + NADP+ (R09838, EC 1.14.13.149). Catalysed by ring-1,2-phenylacetyl-CoA epoxidase subunit PaaA: paaA (LMORI2_18870); ring-1,2-phenylacetyl-CoA epoxidase subunit PaaB: paaB (LMORI2_18880); ring-1,2-phenylacetyl-CoA epoxidase subunit PaaC: paaC (LMORI2_18890); ring-1,2-phenylacetyl-CoA epoxidase subunit PaaD: paaD (LMORI2_18900); ring-1,2-phenylacetyl-CoA epoxidase subunit PaaE: paaE (LMORI2_18910).
  Phenylacetyl-CoA => Phenylacetic acid. Phenylacetyl-CoA + H2O <=> Phenylacetic acid + CoA (R09840, EC 3.1.2.-). Catalysed by acyl-CoA thioesterase: paaI (LMORI2_18830).
  Phenylpyruvate <=> L-Phenylalanine. L-Phenylalanine + 2-Oxoglutarate <=> Phenylpyruvate + L-Glutamate (R00694, EC 2.6.1.57, 2.6.1.9). Catalysed by histidinol-phosphate aminotransferase: hisC (LMORI2_21660); aromatic-amino-acid transaminase: tyrB (LMORI2_15130).
  D-Phenylalanine => Phenylpyruvate. D-Phenylalanine + H2O + Quinone <=> Phenylpyruvate + Ammonia + Hydroquinone (R01374, EC 1.4.5.1). Catalysed by D-amino-acid dehydrogenase: dadA (LMORI2_14720), dadA3 (LMORI2_18320).

This pathway is Phenylalanine metabolism - Limnohabitans sp. MORI2.
KEGG pathway limm00360
Class: Metabolism > Amino acid metabolism
